model (SysBioChalmers/EnzymeConstrained_humanModels): ROS detoxification
Organism: Homo sapiens
7 reactions and 5 genes.

1. HMR_3960, EC 1.15.1.1
   2 H+ + 2 O2- → H2O2 + O2  (cytosol)
   Genes: SOD3 or SOD2 or SOD1 or ENSG00000285441
   Evidence: PMID 17603022, 6240978, 7876265

2. HMR_3980, EC 1.11.1.6
   2 H2O2 → 2 H2O + O2  (cytosol)
   Genes: CAT
   Evidence: PMID 12054464, 1657986

3. HMR_3982, EC 1.11.1.6
   2 H2O2 → 2 H2O + O2  (mitochondria)
   Genes: CAT
   Evidence: PMID 12054464, 1657986

4. HMR_8409, EC 1.15.1.1
   2 H+ + 2 O2- → H2O2 + O2  (extracellular)
   Genes: SOD3

5. HMR_8410, EC 1.15.1.1
   2 H+ + 2 O2- → H2O2 + O2  (mitochondria)
   Genes: SOD2 or ENSG00000285441

6. HMR_8413, EC 1.15.1.1
   2 H+ + 2 O2- → H2O2 + O2  (nucleus)
   Genes: SOD1

7. HMR_8415, EC 1.15.1.1
   2 H+ + 2 O2- → H2O2 + O2  (peroxisome)
   Genes: SOD1

Genes: SOD3, SOD2, SOD1, ENSG00000285441, CAT